Starch and sucrose metabolism in Lactobacillus jensenii
Subsystem of GEM_coregene_L_jensenii_in_MRS (Wannesvb/2025_GEMS_syncom_vagina), a genome-scale metabolic model of Lactobacillus jensenii. It holds 6 reactions and 6 genes.
The model file names no subsystems; reactions are grouped by the subsystem or pathway that their identifiers have in BiGG, VMH, KEGG or MetaCyc, so a group may be only a fragment of its pathway.

1. Beta-fructofuranosidase
   H2O + Alpha,alpha'-Trehalose 6-phosphate <-> D-Fructose + D-Glucose 6-phosphate  (cytosol)
   Genes: GCF_007786085_1_ASM778608v1_protein_faa_WP_006585574_1

2. Maltose 6  phosphate glucosidase, EC 3.2.1.122
   H2O + Maltose 6'-phosphate <-> D-Glucose 6-phosphate + D-Glucose  (cytosol)
   Genes: GCF_007786085_1_ASM778608v1_protein_faa_WP_006585574_1

3. Alpha glucosidase, EC 3.2.1.20
   H2O + Maltose -> 2 D-Glucose  (cytosol)
   Genes: GCF_008726325_1_ASM872632v1_protein_faa_WP_150886637_1 or GCF_021495005_1_ASM2149500v1_protein_faa_WP_006587747_1

4. Maltose phosphorylase, EC 2.4.1.8
   Maltose + Phosphate -> Beta D Glucose 1 phosphate + D-Glucose  (cytosol)
   Genes: GCF_001436455_1_ASM143645v1_protein_faa_WP_006588149_1

5. PGMT_2
   Beta D Glucose 1 phosphate -> D-Glucose 6-phosphate  (cytosol)
   Genes: GCF_022456675_1_ASM2245667v1_protein_faa_WP_006588148_1

6. MNXR86162
   Maltose + Phosphate -> H2O + Maltose 6'-phosphate  (cytosol)
   Genes: GCF_027584115_1_ASM2758411v1_protein_faa_WP_006585417_1

Genes: GCF_007786085_1_ASM778608v1_protein_faa_WP_006585574_1, GCF_008726325_1_ASM872632v1_protein_faa_WP_150886637_1, GCF_021495005_1_ASM2149500v1_protein_faa_WP_006587747_1, GCF_001436455_1_ASM143645v1_protein_faa_WP_006588149_1, GCF_027584115_1_ASM2758411v1_protein_faa_WP_006585417_1, GCF_022456675_1_ASM2245667v1_protein_faa_WP_006588148_1